Pathway: Pinene, camphor and geraniol degradation - Microbacterium sp. PAMC 28756
KEGG pathway mip00907
Organism: Microbacterium sp. PAMC 28756 (Prokaryotes > Bacteria > Actinomycetota > Microbacterium)
The steps and any description are KEGG's general ones. This genome's genes are matched to them by orthology.
Class: Metabolism > Metabolism of terpenoids and polyketides

[Reactions]
* 7-Methyl-3-oxo-6-octenoyl-CoA => 5-Methylhex-4-enoyl-CoA. 7-Methyl-3-oxo-6-octenoyl-CoA + CoA <=> 5-Methylhex-4-enoyl-CoA + Acetyl-CoA (R08091, EC 2.3.1.16). Catalysed by acetyl-CoA acyltransferase: AXH82_15325.
* (2E)-5-Methylhexa-2,4-dienoyl-CoA => 3-Hydroxy-5-methylhex-4-enoyl-CoA. (2E)-5-Methylhexa-2,4-dienoyl-CoA + H2O <=> 3-Hydroxy-5-methylhex-4-enoyl-CoA (R08093, EC 4.2.1.17). Catalysed by enoyl-CoA hydratase: AXH82_04285.
* 5-Methyl-3-oxo-4-hexenoyl-CoA => 3-Methylcrotonyl-CoA. 5-Methyl-3-oxo-4-hexenoyl-CoA + CoA <=> 3-Methylcrotonyl-CoA + Acetyl-CoA (R08095, EC 2.3.1.16). Catalysed by acetyl-CoA acyltransferase: AXH82_15325.
* cis-2-Methyl-5-isopropylhexa-2,5-dienoyl-CoA => 3-Hydroxy-2,6-dimethyl-5-methylene-heptanoyl-CoA. cis-2-Methyl-5-isopropylhexa-2,5-dienoyl-CoA + H2O <=> 3-Hydroxy-2,6-dimethyl-5-methylene-heptanoyl-CoA (R06411, EC 4.2.1.17). Catalysed by enoyl-CoA hydratase: AXH82_04285.
* trans-2-Methyl-5-isopropylhexa-2,5-dienoyl-CoA => 3-Hydroxy-2,6-dimethyl-5-methylene-heptanoyl-CoA. trans-2-Methyl-5-isopropylhexa-2,5-dienoyl-CoA + H2O <=> 3-Hydroxy-2,6-dimethyl-5-methylene-heptanoyl-CoA (R06412, EC 4.2.1.17). Catalysed by enoyl-CoA hydratase: AXH82_04285.
* Links (R)-(+)-Citronellal and Citronellate. (R)-(+)-Citronellal + NAD+ + H2O <=> Citronellate + NADH + H+ (R08087, EC 1.2.1.-). Catalysed by citronellol/citronellal dehydrogenase: AXH82_04630.
* Links (S)-(-)-Citronellal and Citronellate. (S)-(-)-Citronellal + NAD+ + H2O <=> Citronellate + NADH + H+ (R08096, EC 1.2.1.-). Catalysed by citronellol/citronellal dehydrogenase: AXH82_04630.
* Links beta-Citronellol and (R)-(+)-Citronellal. beta-Citronellol + NAD+ <=> (R)-(+)-Citronellal + NADH + H+ (R10125, EC 1.1.1.-). Catalysed by citronellol/citronellal dehydrogenase: AXH82_04630.
* Links (-)-Citronellol and (S)-(-)-Citronellal. (-)-Citronellol + NAD+ <=> (S)-(-)-Citronellal + NADH + H+ (R10126, EC 1.1.1.-). Catalysed by citronellol/citronellal dehydrogenase: AXH82_04630.
